Organism: Homo sapiens
Category: Metabolite Pathway / Metabolic

Summary
A triglyceride (TG, triacylglycerol, TAG, or triacylglyceride) is an ester derived from glycerol and three fatty acids. Triglycerides are the main constituents of body fat in humans and other animals, as well as vegetable fat. They are also present in the blood to enable the bidirectional transference of adipose fat and blood glucose from the liver, and are a major component of human skin oils. (Wikipedia) De novo biosynthesis of triglycerides is also known as the phosphatidic acid pathway, and it is mainly associated with the liver and adipose tissue. All membrane-localized enzymes are coloured dark green in the image. First, dihydroxyacetone phosphate (or glycerone phosphate) from glycolysis is used by the cytosolic enzyme glycerol-3-phosphate dehydrogenase [NAD(+)] to synthesize sn-glycerol 3-phosphate. Second, the mitochondrial outer membrane enzyme glycerol-3-phosphate acyltransferase esterifies an acyl-group to the sn-1 position of sn-glycerol 3-phosphate to form 1-acyl-sn-glycerol 3-phosphate (lysophosphatidic acid or LPA). The next three steps are localized to the endoplasmic reticulum membrane. The enzyme 1-acyl-sn-glycerol-3-phosphate acyltransferase converts LPA into phosphatidic acid (1,2-diacyl-sn-glycerol 3-phosphate) by esterifying an acyl-group to the sn-2 position of the glycerol backbone. Next, magnesium-dependent phosphatidate phosphatase catalyzes the conversion of phosphatidic acid into diacylglycerol. Last, the enzyme diacylglycerol O-acyltransferase synthesizes triacylglycerol from diacylglycerol and a fatty acyl-CoA.

Reactions
1. NADH + Dihydroxyacetone phosphate + Hydrogen Ion => NAD + Glycerol 3-phosphate; catalysed by Glycerol-3-phosphate dehydrogenase [NAD(+)], cytoplasmic (GPD1)
2. Linoleoyl-CoA + Glycerol 3-phosphate => Coenzyme A + LPA(18:2(9Z,12Z)/0:0); catalysed by Glycerol-3-phosphate acyltransferase 1, mitochondrial (GPAM)
3. Clupanodonoyl-CoA + LPA(18:2(9Z,12Z)/0:0) => Coenzyme A + PA(18:2(9Z,12Z)/22:5(7Z,10Z,13Z,16Z,19Z)); catalysed by 1-acyl-sn-glycerol-3-phosphate acyltransferase alpha (AGPAT1)
4. PA(18:2(9Z,12Z)/22:5(7Z,10Z,13Z,16Z,19Z)) + Water => Phosphate + DG(18:2(9Z,12Z)/22:5(7Z,10Z,13Z,16Z,19Z)/0:0); catalysed by Phosphatidate phosphatase LPIN1 (LPIN1)
5. Arachidonyl-CoA + DG(18:2(9Z,12Z)/22:5(7Z,10Z,13Z,16Z,19Z)/0:0) => Coenzyme A + TG(18:2(9Z,12Z)/22:5(7Z,10Z,13Z,16Z,19Z)/20:4(5Z,8Z,11Z,14Z)); catalysed by Diacylglycerol O-acyltransferase 1 (DGAT1)

Linked pathways
Glycolysis via Dihydroxyacetone phosphate

Proteins
Glycerol-3-phosphate acyltransferase 1, mitochondrial (GPAM, Q9HCL2); Glycerol-3-phosphate dehydrogenase [NAD(+)], cytoplasmic (GPD1, P21695); 1-acyl-sn-glycerol-3-phosphate acyltransferase alpha (AGPAT1, Q99943); Diacylglycerol O-acyltransferase 1 (DGAT1, O75907); Phosphatidate phosphatase LPIN1 (LPIN1, Q14693)

Metabolites
Arachidonyl-CoA; Clupanodonoyl-CoA; Coenzyme A; DG(18:2(9Z,12Z)/22:5(7Z,10Z,13Z,16Z,19Z)/0:0); Dihydroxyacetone phosphate; Glycerol 3-phosphate; Hydrogen Ion; LPA(18:2(9Z,12Z)/0:0); Linoleoyl-CoA; NAD; NADH; PA(18:2(9Z,12Z)/22:5(7Z,10Z,13Z,16Z,19Z)); Phosphate; TG(18:2(9Z,12Z)/22:5(7Z,10Z,13Z,16Z,19Z)/20:4(5Z,8Z,11Z,14Z)); Water

References
PMID 18238778, PMID 21873652, PMID 16214399, PMID 8944226, PMID 24549054, PMID 7772607, PMID 14702039, PMID 17974005

Pathway: De Novo Triacylglycerol Biosynthesis TG(18:2(9Z,12Z)/22:5(7Z,10Z,13Z,16Z,19Z)/20:4(5Z,8Z,11Z,14Z)) (SMP0024402, PW025277)